Pathway: Biosynthesis of nucleotide sugars - Horticoccus luteus
KEGG pathway ole01250
Organism: Horticoccus luteus (Prokaryotes > Bacteria > Verrucomicrobiota > Horticoccus)
The steps and any description are KEGG's general ones. This genome's genes are matched to them by orthology.
Class: Pathway map

ADP-LDmanHep biosynthesis, sedoheptulose-7P => ADP-LDmanHep (module M00064, complete in this genome):
1. Sedoheptulose 7-phosphate <=> D-glycero-beta-D-manno-Heptose 7-phosphate (R05645, EC 5.3.1.28). Catalysed by D-sedoheptulose 7-phosphate isomerase: K0B96_03160.
2. D-glycero-beta-D-manno-Heptose 7-phosphate => D-glycero-beta-D-manno-Heptose 1,7-bisphosphate. ATP + D-glycero-beta-D-manno-Heptose 7-phosphate <=> ADP + D-glycero-beta-D-manno-Heptose 1,7-bisphosphate (R05646, EC 2.7.1.167). Catalysed by D-glycero-beta-D-manno-heptose-7-phosphate kinase: K0B96_13995.
3. D-glycero-beta-D-manno-Heptose 1,7-bisphosphate => D-glycero-beta-D-manno-Heptose 1-phosphate. D-glycero-beta-D-manno-Heptose 1,7-bisphosphate + H2O <=> D-glycero-beta-D-manno-Heptose 1-phosphate + Orthophosphate (R05647, EC 3.1.3.82). Catalysed by D-glycero-D-manno-heptose 1,7-bisphosphate phosphatase: K0B96_14000.
4. D-glycero-beta-D-manno-Heptose 1-phosphate => ADP-D-glycero-beta-D-manno-heptose. ATP + D-glycero-beta-D-manno-Heptose 1-phosphate <=> Diphosphate + ADP-D-glycero-beta-D-manno-heptose (R05644, EC 2.7.7.70). Catalysed by D-glycero-beta-D-manno-heptose 1-phosphate adenylyltransferase: K0B96_02110.
5. ADP-D-glycero-beta-D-manno-heptose <=> ADP-L-glycero-beta-D-manno-heptose (R05176, EC 5.1.3.20). Catalysed by ADP-L-glycero-D-manno-heptose 6-epimerase: rfaD (K0B96_04080).

CMP-KDO biosynthesis, ribulose-5P => CMP-KDO (module M00063, complete in this genome):
1. D-Ribulose 5-phosphate => D-Arabinose 5-phosphate. D-Arabinose 5-phosphate <=> D-Ribulose 5-phosphate (R01530, EC 5.3.1.13). Catalysed by arabinose-5-phosphate isomerase: K0B96_02740.
2. D-Arabinose 5-phosphate => 3-Deoxy-D-manno-octulosonate 8-phosphate. 3-Deoxy-D-manno-octulosonate 8-phosphate + Orthophosphate <=> Phosphoenolpyruvate + D-Arabinose 5-phosphate + H2O (R03254, EC 2.5.1.55). Catalysed by 2-dehydro-3-deoxyphosphooctonate aldolase (KDO 8-P synthase): kdsA (K0B96_05200).
3. 3-Deoxy-D-manno-octulosonate 8-phosphate => 3-Deoxy-D-manno-octulosonate. 3-Deoxy-D-manno-octulosonate 8-phosphate + H2O <=> 3-Deoxy-D-manno-octulosonate + Orthophosphate (R03350, EC 3.1.3.45). Catalysed by 3-deoxy-D-manno-octulosonate 8-phosphate phosphatase (KDO 8-P phosphatase): K0B96_11185.
4. 3-Deoxy-D-manno-octulosonate => CMP-3-deoxy-D-manno-octulosonate. CTP + 3-Deoxy-D-manno-octulosonate <=> Diphosphate + CMP-3-deoxy-D-manno-octulosonate (R03351, EC 2.7.7.38). Catalysed by 3-deoxy-manno-octulosonate cytidylyltransferase (CMP-KDO synthetase): kdsB (K0B96_14410).

UDP-GlcNAc biosynthesis, prokaryotes, Fru-6P => UDP-GlcNAc (module M00909, complete in this genome):
1. D-Fructose 6-phosphate => D-Glucosamine 6-phosphate. L-Glutamine + D-Fructose 6-phosphate <=> L-Glutamate + D-Glucosamine 6-phosphate (R00768, EC 2.6.1.16). Catalysed by glutamine---fructose-6-phosphate transaminase (isomerizing): glmS (K0B96_05940).
2. D-Glucosamine 6-phosphate => alpha-D-Glucosamine 1-phosphate. alpha-D-Glucosamine 1-phosphate <=> D-Glucosamine 6-phosphate (R02060, EC 5.4.2.10). Catalysed by phosphoglucosamine mutase: glmM (K0B96_06085).
3. alpha-D-Glucosamine 1-phosphate => N-Acetyl-alpha-D-glucosamine 1-phosphate. Acetyl-CoA + alpha-D-Glucosamine 1-phosphate <=> CoA + N-Acetyl-alpha-D-glucosamine 1-phosphate (R05332, EC 2.3.1.157). Catalysed by bifunctional UDP-N-acetylglucosamine pyrophosphorylase / glucosamine-1-phosphate N-acetyltransferase: K0B96_12860.
4. N-Acetyl-alpha-D-glucosamine 1-phosphate => UDP-N-acetyl-alpha-D-glucosamine. UTP + N-Acetyl-alpha-D-glucosamine 1-phosphate <=> Diphosphate + UDP-N-acetyl-alpha-D-glucosamine (R00416, EC 2.7.7.23). Catalysed by bifunctional UDP-N-acetylglucosamine pyrophosphorylase / glucosamine-1-phosphate N-acetyltransferase: K0B96_12860.

GDP-L-Fuc biosynthesis, GDP-Man => GDP-L-Fuc (module M01016, complete in this genome):
1. GDP-mannose => GDP-4-dehydro-6-deoxy-D-mannose. GDP-mannose <=> GDP-4-dehydro-6-deoxy-D-mannose + H2O (R00888, EC 4.2.1.47). Catalysed by GDPmannose 4,6-dehydratase: gmd (K0B96_03995), K0B96_04000.
2. GDP-4-dehydro-6-deoxy-D-mannose => GDP-L-fucose. GDP-L-fucose + NADP+ <=> GDP-4-dehydro-6-deoxy-D-mannose + NADPH + H+ (R05692, EC 1.1.1.271). Catalysed by GDP-L-fucose synthase: K0B96_11265.

UDP-GlcA/GalA biosynthesis, UDP-Glc => UDP-GlcA => UDP-GalA (module M00999, complete in this genome):
1. UDP-glucose => UDP-glucuronate. UDP-glucose + H2O + 2 NAD+ <=> UDP-glucuronate + 2 NADH + 2 H+ (R00286, EC 1.1.1.22). Catalysed by UDPglucose 6-dehydrogenase: K0B96_07295.
2. UDP-glucuronate <=> UDP-D-galacturonate (R01385, EC 5.1.3.6). Catalysed by UDP-glucuronate 4-epimerase: K0B96_16935.

GDP-D-Rha4N biosynthesis, Fru-6P => GDP-D-Rha4N (module M01006, partly present):
1. D-Fructose 6-phosphate <=> D-Mannose 6-phosphate. D-Mannose 6-phosphate <=> D-Fructose 6-phosphate (R00772, EC 5.3.1.8). Catalysed by mannose-6-phosphate isomerase: K0B96_02095, K0B96_16990.
2. D-Mannose 6-phosphate => D-Mannose 1-phosphate. Reaction R01818. No gene is listed for this step.
3. D-Mannose 1-phosphate => GDP-mannose. GTP + D-Mannose 1-phosphate <=> Diphosphate + GDP-mannose (R00885, EC 2.7.7.13). Catalysed by mannose-1-phosphate guanylyltransferase: K0B96_07230.
4. GDP-mannose => GDP-4-dehydro-6-deoxy-D-mannose. Reaction R00888 (gmd, K0B96_04000), as in step 1 of module M01016.
5. GDP-4-dehydro-6-deoxy-D-mannose => GDP-4-amino-4,6-dideoxy-alpha-D-mannose. GDP-4-amino-4,6-dideoxy-alpha-D-mannose + 2-Oxoglutarate <=> GDP-4-dehydro-6-deoxy-D-mannose + L-Glutamate (R10460, EC 2.6.1.102). Catalysed by perosamine synthetase: K0B96_11845.

UDP-Glc biosynthesis, Glc => UDP-Glc (module M00549, partly present):
1. alpha-D-Glucose => alpha-D-Glucose 6-phosphate. ATP + alpha-D-Glucose <=> ADP + alpha-D-Glucose 6-phosphate (R01786, EC 2.7.1.2). Catalysed by glucokinase: K0B96_03340. Alternatively: Polyphosphate + alpha-D-Glucose <=> Polyphosphate + alpha-D-Glucose 6-phosphate (R02189, EC 2.7.1.63). Catalysed by polyphosphate glucokinase: K0B96_01945.
2. alpha-D-Glucose 6-phosphate => D-Glucose 1-phosphate. D-Glucose 1-phosphate <=> alpha-D-Glucose 6-phosphate (R00959, EC 5.4.2.2). Catalysed by phosphoglucomutase: pgm (K0B96_02870), K0B96_09520.
3. D-Glucose 1-phosphate => UDP-glucose. Reaction R00289. No gene is listed for this step.

dTDP-D-Fuc4NAc biosynthesis, Glc-1P => dTDP-D-Fuc4NAc (module M01025, partly present):
1. D-Glucose 1-phosphate => dTDP-glucose. dTTP + D-Glucose 1-phosphate <=> Diphosphate + dTDP-glucose (R02328, EC 2.7.7.24). Catalysed by glucose-1-phosphate thymidylyltransferase: rfbA (K0B96_09415).
2. dTDP-glucose => dTDP-4-oxo-6-deoxy-D-glucose. dTDP-glucose <=> dTDP-4-oxo-6-deoxy-D-glucose + H2O (R06513, EC 4.2.1.46). Catalysed by dTDP-glucose 4,6-dehydratase: rfbB (K0B96_09410).
3. dTDP-4-oxo-6-deoxy-D-glucose => dTDP-4-amino-4,6-dideoxy-D-galactose. dTDP-4-amino-4,6-dideoxy-D-galactose + 2-Oxoglutarate <=> dTDP-4-oxo-6-deoxy-D-glucose + L-Glutamate (R04438, EC 2.6.1.59). Catalysed by dTDP-4-amino-4,6-dideoxygalactose transaminase: rffA (K0B96_03910).
4. dTDP-4-amino-4,6-dideoxy-D-galactose => dTDP-4-acetamido-4,6-dideoxy-alpha-D-galactose. Reaction R10142. No gene is listed for this step.

GDP-DDmanHep biosynthesis, sedoheptulose-7P => GDP-DDmanHep (module M01028, partly present):
1. Sedoheptulose 7-phosphate <=> D-glycero-alpha-D-manno-Heptose 7-phosphate (R09769, EC 5.3.1.28). Catalysed by D-sedoheptulose 7-phosphate isomerase: K0B96_03160.
2. D-glycero-alpha-D-manno-Heptose 7-phosphate => D-glycero-alpha-D-manno-Heptose 1,7-bisphosphate. Reaction R09770. No gene is listed for this step.
3. D-glycero-alpha-D-manno-Heptose 1,7-bisphosphate => D-glycero-alpha-D-manno-Heptose 1-phosphate. D-glycero-alpha-D-manno-Heptose 1,7-bisphosphate + H2O <=> D-glycero-alpha-D-manno-Heptose 1-phosphate + Orthophosphate (R09771, EC 3.1.3.83). Catalysed by D-glycero-D-manno-heptose 1,7-bisphosphate phosphatase: K0B96_14000.
4. D-glycero-alpha-D-manno-Heptose 1-phosphate => GDP-D-glycero-alpha-D-manno-heptose. Reaction R09772. No gene is listed for this step.

Further reactions:
- UDP-N-acetyl-alpha-D-glucosamine => UDP-N-acetyl-3-(1-carboxyvinyl)-D-glucosamine. Phosphoenolpyruvate + UDP-N-acetyl-alpha-D-glucosamine <=> UDP-N-acetyl-3-(1-carboxyvinyl)-D-glucosamine + Orthophosphate (R00660, EC 2.5.1.7). Catalysed by UDP-N-acetylglucosamine 1-carboxyvinyltransferase: K0B96_13010.
- CDP-3,6-dideoxy-D-glucose <=> CDP-3,6-dideoxy-D-mannose (R04266, EC 5.1.3.10). Catalysed by CDP-paratose 2-epimerase: K0B96_03860, K0B96_04545.
- UDP-glucuronate => UDP-D-xylose. UDP-glucuronate <=> UDP-D-xylose + CO2 (R01384, EC 4.1.1.35). Catalysed by UDP-glucuronate decarboxylase: K0B96_11730.
- alpha-D-Galactose => alpha-D-Galactose 1-phosphate. ATP + alpha-D-Galactose <=> ADP + alpha-D-Galactose 1-phosphate (R01092, EC 2.7.1.6). Catalysed by galactokinase: galK (K0B96_01750).
- UDP-glucose <=> UDP-alpha-D-galactose (R00291, EC 5.1.3.2). Catalysed by UDP-glucose 4-epimerase: K0B96_05265, galE (K0B96_08440).
- D-Glucose 1-phosphate => ADP-glucose. ATP + D-Glucose 1-phosphate <=> Diphosphate + ADP-glucose (R00948, EC 2.7.7.27). Catalysed by glucose-1-phosphate adenylyltransferase: K0B96_05945.
- alpha-D-Glucose 6-phosphate <=> D-Fructose 6-phosphate (R13199, EC 5.3.1.9). Catalysed by glucose-6-phosphate isomerase: K0B96_08070.
- D-Fructose => D-Fructose 6-phosphate. ATP + D-Fructose <=> ADP + D-Fructose 6-phosphate (R00760, EC 2.7.1.4). Catalysed by fructokinase: K0B96_13040.

Modules complete in this genome:
- CMP-KDO biosynthesis, ribulose-5P => CMP-KDO (M00063)
- ADP-LDmanHep biosynthesis, sedoheptulose-7P => ADP-LDmanHep (M00064)
- UDP-GlcNAc biosynthesis, prokaryotes, Fru-6P => UDP-GlcNAc (M00909)
- GDP-L-Fuc biosynthesis, GDP-Man => GDP-L-Fuc (M01016)
- UDP-GlcA/GalA biosynthesis, UDP-Glc => UDP-GlcA => UDP-GalA (M00999)
